Starch and sucrose metabolism in Streptomyces leeuwenhoekii
Subsystem of KBase model GCF_001013905.1, a genome-scale metabolic model of Streptomyces leeuwenhoekii. It holds 12 reactions and 22 genes.
The model file names no subsystems; reactions are grouped by the subsystem or pathway that their identifiers have in BiGG, VMH, KEGG or MetaCyc, so a group may be only a fragment of its pathway.

1. maltose glucohydrolase (rxn00022_c0), EC 3.2.1.20
   H2O + Maltose -> 2 D-Glucose  (cytosol)
   Genes: (ABM27_RS18520 and ABM27_RS25840) or ABM27_RS25850
   KEGG R06084

2. Amylomaltase (maltotetraose) (rxn08127_c0), EC 2.4.1.25, 2.4.1.8, 3.2.1.20
   Maltose + Maltotetraose <-> D-Glucose + Maltopentaose  (cytosol)
   Genes: ABM27_RS24015

3. alpha,alpha-Trehalose:orthophosphate beta-D-glucosyltransferase (rxn01966_c0), EC 2.4.1.64
   Phosphate + TRHL <-> D-Glucose + beta-D-Glucose 1-phosphate  (cytosol)
   Genes: ABM27_RS03700
   KEGG R06053

4. Maltose:phosphate 1-beta-D-glucosyltransferase (rxn01132_c0), EC 2.4.1.8
   Phosphate + Maltose <-> D-Glucose + beta-D-Glucose 1-phosphate  (cytosol)
   Genes: ABM27_RS03700
   KEGG R06040

5. Amylomaltase (maltopentaose) (rxn08128_c0), EC 2.4.1.25, 2.4.1.8, 3.2.1.20
   Maltose + Maltopentaose <-> D-Glucose + Maltohexaose  (cytosol)
   Genes: ABM27_RS24015

6. Amylomaltase (maltotriose) (rxn08126_c0), EC 2.4.1.25, 2.4.1.8, 3.2.1.20
   Maltose + Amylotriose <-> D-Glucose + Maltotetraose  (cytosol)
   Genes: ABM27_RS24015

7. beta-D-Glucose 1-phosphate 1,6-phosphomutase (rxn01967_c0), EC 5.4.2.6
   beta-D-Glucose 1-phosphate <-> beta-D-Glucose 6-phosphate  (cytosol)
   Genes: ABM27_RS03705
   KEGG R02728

8. Maltose alpha-D-glucosylmutase (rxn01134_c0), EC 5.4.99.16
   Maltose <-> TRHL  (cytosol)
   Genes: ABM27_RS12230 and ABM27_RS33780
   KEGG R06218

9. ATP:alpha-D-glucose-1-phosphate adenylyltransferase (rxn00695_c0), EC 2.7.7.27
   ATP + Glucose-1-phosphate <-> PPi + ADPglucose  (cytosol)
   Genes: ABM27_RS04885
   KEGG R00948

10. cellobiose glucohydrolase (rxn00020_c0), EC 3.2.1.21
   H2O + CELB -> 2 beta-D-Glucose  (cytosol)
   Genes: (ABM27_RS08130 and ABM27_RS23405 and ABM27_RS23380 and ABM27_RS34370 and ABM27_RS31700 and ABM27_RS03300 and ABM27_RS07855 and ABM27_RS10110 and ABM27_RS31415 and ABM27_RS03275) or ABM27_RS30725
   KEGG R06092

11. Trehalose-6-phosphate phosphohydrolase (rxn02004_c0), EC 3.1.3.12
   H2O + Trehalose 6-phosphate -> Phosphate + TRHL  (cytosol)
   Genes: ABM27_RS20705 and ABM27_RS34130
   KEGG R06228

12. cellobiose glucohydrolase (rxn00222_c0), EC 3.2.1.21, 3.2.1.74
   H2O + CELB -> 2 D-Glucose  (cytosol)
   Genes: ABM27_RS08130 and ABM27_RS23405 and ABM27_RS23380 and ABM27_RS34370 and ABM27_RS31700 and ABM27_RS03300 and ABM27_RS07855 and ABM27_RS10110 and ABM27_RS31415 and ABM27_RS03275
   KEGG R06104